# Vancomycin resistance - Thermosynechococcus sp. TA-1
KEGG pathway they01502
Organism: Thermosynechococcus sp. TA-1 (Prokaryotes > Bacteria > Cyanobacteriota > Thermosynechococcus)
Projected from a reference pathway through KEGG orthologs, so not all of it need apply to this organism.
Only part of this genome's gene assignments is listed here.
Class: Human Diseases > Drug resistance: antimicrobial

Genes:
JW907_05910: phospho-N-acetylmuramoyl-pentapeptide-transferase [K01000; EC 2.7.8.13]
murG (JW907_11655): UDP-N-acetylglucosamine--N-acetylmuramyl-(pentapeptide) pyrophosphoryl-undecaprenol N-acetylglucosamine transferase [K02563; EC 2.4.1.227]
